Reactions with no subsystem in Gluconacetobacter diazotrophicus (strain ATCC 49037 / DSM 5601 / PAl5) (part 3 of 6)
Subsystem of Path2Models BMID000000142599, a genome-scale metabolic model of Gluconacetobacter diazotrophicus (strain ATCC 49037 / DSM 5601 / PAl5). It holds 833 reactions and 669 genes.

245. MNXR49238_i, EC 1.4.5.-
   NH4(+) + pyruvate + an electron-transfer-related quinol <-> D-alanine zwitterion + H2O + an electron-transfer-related quinone  (intracellular)

246. MNXR62325_i, EC 1.4.5.1
   H2O + an electron-transfer-related quinone + a D-amino acid <-> NH4(+) + a 2-oxocarboxylate + an electron-transfer-related quinol  (intracellular)
   Genes: MetaCyc_GJPS_719_MONOMER or MetaCyc_GJPS_2463_MONOMER

247. L-Amino-acid:oxygen oxidoreductase (deaminating) (MNXR13332_i), EC 1.4.3.1, 1.4.3.11, 1.4.3.2, 1.4.3.3, 1.4.3.7
   H2O + an L-amino acid + dioxygen <-> NH4(+) + hydrogen peroxide + a 2-oxocarboxylate  (intracellular)
   Genes: MetaCyc_GJPS_2497_MONOMER

248. D-amino-acid:(acceptor) oxidoreductase (deaminating) (MNXR60369_i), EC 1.4.99.1
   H2O + a D-amino acid + an oxidized electron acceptor <-> H(+) + NH4(+) + AH2 + a 2-oxocarboxylate  (intracellular)
   Genes: MetaCyc_GJPS_719_MONOMER or MetaCyc_GJPS_2463_MONOMER

249. Isoquinoline:acceptor 1-oxidoreductase (hydroxylating) (MNXR56450_i), EC 1.3.99.16
   H2O + isoquinoline + an oxidized electron acceptor <-> AH2 + isoquinolin-1(2H)-one  (intracellular)
   Genes: MetaCyc_GJPS_1818_MONOMER or MetaCyc_GJPS_1819_MONOMER

250. MNXR63485_i, EC 1.97.1.3
   AH2 + poly(sulfide) macromolecule <-> poly(sulfide) macromolecule + hydrogen sulfide + an oxidized electron acceptor  (intracellular)
   Genes: MetaCyc_GJPS_2660_MONOMER

251. MNXR37787_i
   H(+) + poly(sulfide) macromolecule <-> elemental sulfur + hydrogen sulfide  (intracellular)

252. MNXR24790_i
   elemental sulfur + glutathione <-> S-sulfanylglutathionate(1-)  (intracellular)

253. MNXR23095_i
   glutathione + intracellular S0 <-> S-sulfanylglutathionate(1-)  (intracellular)

254. MNXR37333_i
   2 H(+) + 2 S-sulfanylglutathionate(1-) <-> bisorganyltrisulfane + hydrogen sulfide  (intracellular)

255. MNXR37478_i
   a DsrC protein with an intramolecular disulfide bond + hydrogen sulfide <-> [DsrC] persulfide  (intracellular)

256. MNXR21811_i, EC 1.8.99.1
   3 H2O + [DsrC] persulfide <-> HSO(3)(-) + a DsrC protein with an intramolecular disulfide bond  (intracellular)
   Genes: MetaCyc_GJPS_3298_MONOMER

257. MNXR21792_i
   a DsrC protein with an intramolecular disulfide bond <-> a DsrC sulfur carrier protein  (intracellular)

258. MNXR21790_i, EC 1.8.99.1
   3 H2O + [DsrC] persulfide <-> HSO(3)(-) + a DsrC sulfur carrier protein  (intracellular)
   Genes: MetaCyc_GJPS_3298_MONOMER

259. MNXR21810_i
   a DsrEFH complex + [DsrC] persulfide <-> [DsrEFH complex] persulfide + a DsrC sulfur carrier protein  (intracellular)

260. MNXR37480_i
   a DsrEFH complex + a perthiol <-> [DsrEFH complex] persulfide + holo-[acyl-carrier protein]  (intracellular)

261. MNXR37880_i, EC 2.3.1.41
   CO(2) + a 3-oxo-hexanoyl-[acp] + holo-[acyl-carrier protein] <-> a butyryl-[acp] + a malonyl-[acp]  (intracellular)
   Genes: MetaCyc_GJPS_1128_MONOMER

262. MNXR63792_i, EC 2.3.1.41
   H(+) + a butyryl-[acp] + malonyl-CoA <-> CoA + CO(2) + a 3-oxo-hexanoyl-[acp]  (intracellular)
   Genes: MetaCyc_GJPS_2437_MONOMER or MetaCyc_GJPS_1128_MONOMER

263. MNXR23864_i, EC 1.1.1.100
   H(+) + NADPH + a 3-oxo-hexanoyl-[acp] <-> an (R)-3-hydroxyhexanoyl-[acp] + NADP(+)  (intracellular)

264. MNXR23865_i, EC 4.2.1.59
   H2O + a trans hex-2-enoyl-[acp] <-> an (R)-3-hydroxyhexanoyl-[acp]  (intracellular)
   Genes: MetaCyc_GJPS_2437_MONOMER

265. MNXR62742_i, EC 1.1.1.100
   H(+) + NADPH + a 3-oxo-docosapentaenoyl [acp] <-> NADP(+) + 3R-hydroxy-docosapentaenoyl [acp]  (intracellular)

266. MNXR20969_i, EC 1.1.1.100
   H(+) + a 3-oxo-cis-Δ9-hexadecenoyl-[acp] + NADPH <-> a 3R-hydroxy cis Δ9-hexadecenoyl-[acp] + NADP(+)  (intracellular)

267. MNXR20970_i, EC 4.2.1.59
   a 3R-hydroxy cis Δ9-hexadecenoyl-[acp] <-> a trans-Δ3-cis-Δ9-hexadecenoyl-[acp] + H2O  (intracellular)

268. MNXR20971_i, EC 1.3.1.10
   H(+) + a trans-Δ3-cis-Δ9-hexadecenoyl-[acp] + NADPH <-> NADP(+) + a palmitoleoyl-[acp]  (intracellular)
   Genes: MetaCyc_GJPS_3290_MONOMER

269. MNXR37888_i, EC 3.1.2.14
   H2O + a palmitoleoyl-[acp] <-> H(+) + holo-[acyl-carrier protein] + palmitoleate  (intracellular)

270. MNXR64033_i, EC 2.3.1.41
   a cis-delta7-C26:1-[acp] + a malonyl-[acp] <-> a cis-delta9-3-oxo-C28:1-[acp] + CO(2) + holo-[acyl-carrier protein]  (intracellular)
   Genes: MetaCyc_GJPS_1128_MONOMER

271. MNXR64084_i, EC 2.3.1.41
   a cis-delta15-C34:1-[acp] + a malonyl-[acp] <-> a cis-delta17-3-oxo-C36:1-[acp] + CO(2) + holo-[acyl-carrier protein]  (intracellular)
   Genes: MetaCyc_GJPS_1128_MONOMER

272. MNXR64086_i, EC 1.1.1.100
   H(+) + a cis-delta17-3-oxo-C36:1-[acp] + NADPH <-> a cis-delta17-3-hydroxyC36:1-[acp] + NADP(+)  (intracellular)

273. MNXR62733_i, EC 1.1.1.100
   H(+) + NADPH + 3-oxo-eicosatrienoyl-CoA <-> NADP(+) + 3-hydroxy-eicosatrienoyl-CoA  (intracellular)
   Genes: MetaCyc_GJPS_228_MONOMER or MetaCyc_GJPS_238_MONOMER or MetaCyc_GJPS_268_MONOMER or MetaCyc_GJPS_1923_MONOMER or MetaCyc_GJPS_2679_MONOMER or MetaCyc_GJPS_2810_MONOMER or MetaCyc_GJPS_2990_MONOMER or MetaCyc_GJPS_3053_MONOMER

274. MNXR23861_i, EC 1.1.1.100
   H(+) + NADPH + an acetoacetyl-[acp] <-> NADP(+) + a (R)-3-hydroxybutanoyl-[acp]  (intracellular)
   Genes: MetaCyc_GJPS_228_MONOMER or MetaCyc_GJPS_238_MONOMER or MetaCyc_GJPS_268_MONOMER or MetaCyc_GJPS_1923_MONOMER or MetaCyc_GJPS_2437_MONOMER or MetaCyc_GJPS_2679_MONOMER or MetaCyc_GJPS_2810_MONOMER or MetaCyc_GJPS_2990_MONOMER or MetaCyc_GJPS_3053_MONOMER

275. MNXR20006_i, EC 4.2.1.59
   H2O + a crotonyl-[acp] <-> a (R)-3-hydroxybutanoyl-[acp]  (intracellular)

276. MNXR62989_i, EC 1.1.1.100
   H(+) + NADPH + 3-oxo-docosapentaenoyl-CoA <-> NADP(+) + 3-hydroxy-docosapentaenoyl-CoA  (intracellular)
   Genes: MetaCyc_GJPS_228_MONOMER or MetaCyc_GJPS_238_MONOMER or MetaCyc_GJPS_268_MONOMER or MetaCyc_GJPS_1923_MONOMER or MetaCyc_GJPS_2679_MONOMER or MetaCyc_GJPS_2810_MONOMER or MetaCyc_GJPS_2990_MONOMER or MetaCyc_GJPS_3053_MONOMER

277. MNXR62155_i, EC 1.2.1.50
   H(+) + acyl-CoA + NADPH <-> CoA + NADP(+) + a very-long-chain aldehyde  (intracellular)
   Genes: MetaCyc_GJPS_3052_MONOMER

278. MNXR62624_i, EC 1.1.1.36
   H(+) + β-ketovaleryl-CoA + NADPH <-> (R)-3-hydroxyvaleryl-CoA + NADP(+)  (intracellular)
   Genes: MetaCyc_GJPS_3364_MONOMER

279. MNXR62894_i, EC 1.1.1.36
   H(+) + 3-oxo-fatty acyl-CoA(4-) + NADPH <-> NADP(+) + a (3R)-3-hydroxyacyl-CoA  (intracellular)
   Genes: MetaCyc_GJPS_3364_MONOMER

280. MNXR22911_i, EC 4.2.1.119
   H2O + a trans-2-enoyl-CoA <-> a (3R)-3-hydroxyacyl-CoA  (intracellular)
   Genes: MetaCyc_GJPS_326_MONOMER or MetaCyc_GJPS_1265_MONOMER

281. MNXR20609_i, EC 5.1.2.3
   a (3R)-3-hydroxyacyl-CoA <-> a (3S)-3-hydroxyacyl-CoA  (intracellular)
   Genes: MetaCyc_GJPS_326_MONOMER

282. MNXR61444_i, EC 1.1.1.211, 1.1.1.35
   H(+) + NADH(2-) + 3-oxo-fatty acyl-CoA(4-) <-> a (3S)-3-hydroxyacyl-CoA + NAD(+)  (intracellular)
   Genes: MetaCyc_GJPS_326_MONOMER

283. MNXR20333_i, EC 4.2.1.17, 4.2.1.74
   H2O + a trans-2-enoyl-CoA <-> a (3S)-3-hydroxyacyl-CoA  (intracellular)
   Genes: MetaCyc_GJPS_326_MONOMER or MetaCyc_GJPS_1265_MONOMER

284. MNXR63917_i, EC 1.6.5.-
   5 H(+) + NADH(2-) + a menaquinone <-> 4 H(+) + a menaquinol + NAD(+)  (intracellular)
   Genes: MetaCyc_GJPS_2510_MONOMER

285. MNXR52112_i, EC 1.3.5.4
   succinate(2-) + a menaquinone <-> a menaquinol + fumarate(2-)  (intracellular)
   Genes: MetaCyc_GJPS_1427_MONOMER

286. MNXR63934_i, EC 1.3.5.3
   protoporphyrinogen(2-) + 3 a menaquinone <-> 3 a menaquinol + Protoporphyrin  (intracellular)

287. MNXR22505_i, EC 4.3.2.1
   L-canavanine + fumarate(2-) <-> canavaninosuccinate  (intracellular)
   Genes: MetaCyc_GJPS_3016_MONOMER

288. MNXR20535_i, EC 1.1.1.67
   H(+) + NADH(2-) + keto-D-fructose <-> D-mannitol + NAD(+)  (intracellular)
   Genes: MetaCyc_GJPS_897_MONOMER

289. acyl-[acyl-carrier-protein]:NAD+ oxidoreductase (MNXR56671_i), EC 1.3.1.9
   H(+) + NADH(2-) + a trans-2-enoyl-[acyl-carrier protein] <-> NAD(+) + acyl-[acyl-carrier protein]  (intracellular)
   Genes: MetaCyc_GJPS_3290_MONOMER

290. Acyl-[acyl-carrier protein]:NADP+ oxidoreductase (MNXR56664_i), EC 1.3.1.10, 1.3.1.39
   H(+) + a trans-2-enoyl-[acyl-carrier protein] + NADPH <-> NADP(+) + acyl-[acyl-carrier protein]  (intracellular)
   Genes: MetaCyc_GJPS_3290_MONOMER

291. MNXR61508_i, EC 2.3.1.41
   CO(2) + a 3-oxoacyl-[acp] + holo-[acyl-carrier protein] <-> a malonyl-[acp] + acyl-[acyl-carrier protein]  (intracellular)
   Genes: MetaCyc_GJPS_1128_MONOMER

292. MNXR36837_i, EC 2.3.1.41
   CO(2) + a 3-oxoacyl-[acp] + holo-[acyl-carrier protein] <-> a 2,3,4-saturated fatty acyl-[acp] + a malonyl-[acp]  (intracellular)
   Genes: MetaCyc_GJPS_2437_MONOMER or MetaCyc_GJPS_2988_MONOMER or MetaCyc_GJPS_3129_MONOMER or MetaCyc_GJPS_1128_MONOMER

293. MNXR20330_i, EC 1.3.1.9
   H(+) + NADH(2-) + a trans-2-enoyl-[acyl-carrier protein] <-> a 2,3,4-saturated fatty acyl-[acp] + NAD(+)  (intracellular)

294. MNXR20331_i, EC 1.3.1.10
   H(+) + a trans-2-enoyl-[acyl-carrier protein] + NADPH <-> NADP(+) + a 2,3,4-saturated fatty acyl-[acp]  (intracellular)
   Genes: MetaCyc_GJPS_2437_MONOMER

295. MNXR63931_i, EC 2.3.1.51
   a 1,2-diacylglycerol-3-phosphate + holo-[acyl-carrier protein] <-> 1-acyl-sn-glycerol 3-phosphate + a 2,3,4-saturated fatty acyl-[acp]  (intracellular)

296. acyl-ACP:1-acyl-sn-glycerol-3-phosphate 2-O-acyltransferase (MNXR61131_i), EC 2.3.1.51
   a 1,2-diacylglycerol-3-phosphate + holo-[acyl-carrier protein] <-> 1-acyl-sn-glycerol 3-phosphate + acyl-[acyl-carrier protein]  (intracellular)
   Genes: MetaCyc_GJPS_849_MONOMER

297. acyl-ACP:sn-glycerol-3-phosphate 1-O-acyltransferase (MNXR61130_i), EC 2.3.1.15
   sn-glycerol 3-phosphate(2-) + acyl-[acyl-carrier protein] <-> 1-acyl-sn-glycerol 3-phosphate + holo-[acyl-carrier protein]  (intracellular)
   Genes: MetaCyc_GJPS_3130_MONOMER

298. MNXR37315_i, EC 2.3.1.41
   a 3-oxo-cis-Δ7-tetradecenoyl-[acp] + CO(2) + holo-[acyl-carrier protein] <-> a cis-Δ5-dodecenoyl-[acp] + a malonyl-[acp]  (intracellular)
   Genes: MetaCyc_GJPS_1128_MONOMER

299. MNXR24132_i, EC 1.3.1.10
   H(+) + a trans-Δ3-cis-Δ5-dodecenoyl-[acp] + NADPH <-> a cis-Δ5-dodecenoyl-[acp] + NADP(+)  (intracellular)
   Genes: MetaCyc_GJPS_3290_MONOMER

300. MNXR63284_i, EC 1.1.1.36
   H(+) + NADPH + acetoacetyl-CoA <-> (R)-3-hydroxybutanoyl-CoA(4-) + NADP(+)  (intracellular)

301. MNXR63991_i, EC 2.3.1.-
   CoA + a poly-β-hydroxybutyrate <-> (R)-3-hydroxybutanoyl-CoA(4-) + a poly-β-hydroxybutyrate  (intracellular)
   Genes: MetaCyc_GJPS_3363_MONOMER

302. MNXR22677_i
   H(+) + N-acetyl-L-2-aminoadipate 6-phosphate + NADPH <-> N-acetyl-L-2-aminoadipate semialdehyde + NADP(+) + phosphate  (intracellular)
   Genes: MetaCyc_GJPS_2298_MONOMER

303. RXN-14023
   glycolaldehyde + H(+) + NADPH <-> ethylene glycol + NADP(+)  (intracellular)
   Genes: MetaCyc_GJPS_317_MONOMER or MetaCyc_GJPS_467_MONOMER or MetaCyc_GJPS_647_MONOMER or MetaCyc_GJPS_827_MONOMER or MetaCyc_GJPS_1309_MONOMER or MetaCyc_GJPS_1553_MONOMER or MetaCyc_GJPS_3340_MONOMER

304. MNXR20718_i, EC 1.-.-.-
   an oxidized nitroaromatic compound + NADPH <-> a reduced nitroaromatic compound + NADP(+)  (intracellular)
   Genes: MetaCyc_GJPS_603_MONOMER or MetaCyc_GJPS_1011_MONOMER

305. MNXR62516_i, EC 1.2.1.-
   H(+) + H(+) + apo-4'-lycopenoate + NADPH <-> apo-4'-lycopenal + H2O + NADP(+)  (intracellular)
   Genes: MetaCyc_GJPS_317_MONOMER or MetaCyc_GJPS_467_MONOMER or MetaCyc_GJPS_647_MONOMER or MetaCyc_GJPS_827_MONOMER or MetaCyc_GJPS_1309_MONOMER or MetaCyc_GJPS_1553_MONOMER or MetaCyc_GJPS_3340_MONOMER

306. primary_alcohol:NADP+ oxidoreductase (MNXR14636_i), EC 1.1.1.2, 1.1.1.71
   H(+) + aldehyde + NADPH <-> NADP(+) + a primary alcohol  (intracellular)
   Genes: MetaCyc_GJPS_2571_MONOMER or MetaCyc_GJPS_165_MONOMER or MetaCyc_GJPS_871_MONOMER or MetaCyc_GJPS_913_MONOMER or MetaCyc_GJPS_1554_MONOMER or MetaCyc_GJPS_1820_MONOMER or MetaCyc_GJPS_1886_MONOMER or MetaCyc_GJPS_2077_MONOMER or MetaCyc_GJPS_2078_MONOMER or MetaCyc_GJPS_2496_MONOMER or MetaCyc_GJPS_2514_MONOMER or MetaCyc_GJPS_3338_MONOMER

307. alkane,reduced-flavoprotein:oxygen oxidoreductase (RH-hydroxylating) (MNXR59606_i), EC 1.14.14.1
   H2O + an oxidized flavoprotein + a primary alcohol <-> a reduced flavoprotein + A + dioxygen  (intracellular)
   Genes: MetaCyc_GJPS_2405_MONOMER or MetaCyc_GJPS_2633_MONOMER

308. MNXR57437_i, EC 1.11.2.3
   A + alkyl hydroperoxide <-> 2 a primary alcohol  (intracellular)
   Genes: MetaCyc_GJPS_420_MONOMER

309. MNXR37387_i, EC 1.1.2.8
   a primary alcohol + 2 an oxidized cytochrome c550 <-> aldehyde + 2 a reduced cytochrome c550  (intracellular)
   Genes: MetaCyc_GJPS_871_MONOMER or MetaCyc_GJPS_913_MONOMER or MetaCyc_GJPS_1554_MONOMER or MetaCyc_GJPS_1820_MONOMER or MetaCyc_GJPS_1886_MONOMER or MetaCyc_GJPS_2077_MONOMER or MetaCyc_GJPS_2078_MONOMER or MetaCyc_GJPS_2496_MONOMER or MetaCyc_GJPS_2514_MONOMER or MetaCyc_GJPS_3338_MONOMER

310. RCH2NH2:oxygen oxidoreductase(deaminating)(flavin-containing) (MNXR56686_i), EC 1.4.3.10, 1.4.3.12, 1.4.3.21, 1.4.3.22, 1.4.3.4, 1.4.3.5, 1.4.3.8
   H2O + dioxygen + an alkylamine <-> H(+) + NH4(+) + hydrogen peroxide + aldehyde  (intracellular)
   Genes: MetaCyc_GJPS_1647_MONOMER or MetaCyc_GJPS_1748_MONOMER

311. alcohol:azurin oxidoreductase (MNXR37389_i), EC 1.1.9.1
   a primary alcohol + an oxidized azurin <-> aldehyde + a reduced azurin  (intracellular)
   Genes: MetaCyc_GJPS_871_MONOMER or MetaCyc_GJPS_913_MONOMER or MetaCyc_GJPS_1554_MONOMER or MetaCyc_GJPS_1820_MONOMER or MetaCyc_GJPS_1886_MONOMER or MetaCyc_GJPS_2077_MONOMER or MetaCyc_GJPS_2078_MONOMER or MetaCyc_GJPS_2496_MONOMER or MetaCyc_GJPS_2514_MONOMER or MetaCyc_GJPS_3338_MONOMER

312. MNXR37386_i, EC 1.1.2.7
   2 an oxidized cytochrome cL + a primary alcohol <-> 2 a reduced cytochrome cL + aldehyde  (intracellular)
   Genes: MetaCyc_GJPS_871_MONOMER or MetaCyc_GJPS_913_MONOMER or MetaCyc_GJPS_1554_MONOMER or MetaCyc_GJPS_1820_MONOMER or MetaCyc_GJPS_1886_MONOMER or MetaCyc_GJPS_2077_MONOMER or MetaCyc_GJPS_2078_MONOMER or MetaCyc_GJPS_2496_MONOMER or MetaCyc_GJPS_2514_MONOMER or MetaCyc_GJPS_3338_MONOMER

313. R07641 (MNXR1067_i), EC 6.3.4.16, 6.3.5.5
   2 H(+) + carbamoyl phosphate(2-) + 2 ADP + phosphate <-> NH4(+) + 2 ATP + bicarbonate  (intracellular)
   Genes: MetaCyc_GJPS_3397_MONOMER or MetaCyc_GJPS_3398_MONOMER

314. MNXR61852_i, EC 6.4.1.2
   H(+) + ADP + phosphate + malonyl-CoA <-> acetyl-CoA(4-) + ATP + bicarbonate  (intracellular)
   Genes: MetaCyc_GJPS_208_MONOMER or MetaCyc_GJPS_209_MONOMER or MetaCyc_GJPS_1275_MONOMER or MetaCyc_GJPS_1370_MONOMER or MetaCyc_GJPS_1371_MONOMER or MetaCyc_GJPS_2220_MONOMER

315. MNXR20175_i, EC 6.3.4.14
   H(+) + a carboxylated-biotinylated [BCCP dimer] + ADP + phosphate <-> ATP + bicarbonate + a biotinylated [BCCP dimer]  (intracellular)
   Genes: MetaCyc_GJPS_208_MONOMER or MetaCyc_GJPS_1370_MONOMER

316. MNXR6776_i, EC 4.1.1.31
   oxaloacetate + phosphate <-> bicarbonate + phosphoenolpyruvate  (intracellular)
   Genes: MetaCyc_GJPS_3115_MONOMER

317. MNXR61613_i, EC 2.7.3.9
   pyruvate + 3'-phospho-L-histidine <-> a [protein]-L-histidine + phosphoenolpyruvate  (intracellular)
   Genes: MetaCyc_GJPS_272_MONOMER or MetaCyc_GJPS_1205_MONOMER

318. MNXR19579_i, EC 2.7.13.3
   H(+) + a protein N-phospho-L-histidine + ADP <-> ATP + a [protein]-L-histidine  (intracellular)
   Genes: MetaCyc_GJPS_1258_MONOMER or MetaCyc_GJPS_1412_MONOMER or MetaCyc_GJPS_3346_MONOMER

319. MNXR62608_i, EC 4.1.1.32
   CO(2) + phosphoenolpyruvate + IDP <-> ITP(3-) + oxaloacetate  (intracellular)
   Genes: MetaCyc_GJPS_618_MONOMER or MetaCyc_GJPS_3115_MONOMER

320. Phosphoenolpyruvate:glycerone phosphotransferase (MNXR1539_i), EC 2.7.1.121
   pyruvate + glycerone phosphate <-> glycerone + phosphoenolpyruvate  (intracellular)
   Genes: MetaCyc_GJPS_270_MONOMER

321. MNXR22800_i
   2 a biotinylated [BCCP monomer] <-> a biotinylated [BCCP dimer]  (intracellular)

322. MNXR63875_i, EC 6.4.1.2
   a biotinylated [BCCP dimer] + malonyl-CoA <-> a carboxylated-biotinylated [BCCP dimer] + acetyl-CoA(4-)  (intracellular)
   Genes: MetaCyc_GJPS_1275_MONOMER

323. MNXR63950_i, EC 2.3.1.16, 2.3.1.n11
   CoA + 3-oxo-5,6-dehydrosuberyl-CoA <-> acetyl-CoA(4-) + 2,3-dehydroadipyl-CoA  (intracellular)
   Genes: MetaCyc_GJPS_1262_MONOMER

324. MNXR63951_i, EC 4.2.1.17
   H2O + 2,3-dehydroadipyl-CoA <-> 3-hydroxyadipyl-CoA  (intracellular)
   Genes: MetaCyc_GJPS_326_MONOMER or MetaCyc_GJPS_1265_MONOMER

325. MNXR20687_i
   acetoacetate + L-3-aminobutanoyl-CoA(3-) <-> acetyl-CoA(4-) + (5S)-5-amino-3-oxohexanoic acid zwitterion  (intracellular)

326. MNXR22346_i, EC 3.1.2.-
   H2O + 3-[(3aS,4S,5R,7aS)-5-hydroxy-7a-methyl-1-oxo-octahydro-1H-inden-4-yl]-3-oxopropanoyl-CoA <-> H(+) + 3-[(3aS,4S,5R,7aS)-5-hydroxy-7a-methyl-1-oxo-octahydro-1H-indene-4-carboxylate + acetyl-CoA(4-)  (intracellular)

327. acetyl-CoA:phosphinothricin N-acetyltransferase (MNXR8812_i), EC 2.3.1.183
   H(+) + CoA + N-acetylphosphinatothricinate(2-) <-> acetyl-CoA(4-) + phosphinothricin(1-)  (intracellular)
   Genes: MetaCyc_GJPS_831_MONOMER

328. MNXR61995_i, EC 2.3.1.16
   CoA + 3-oxo-fatty acyl-CoA(4-) <-> acetyl-CoA(4-) + a 2,3,4-saturated fatty acyl CoA  (intracellular)
   Genes: MetaCyc_GJPS_1262_MONOMER

329. MNXR61857_i, EC 1.3.8.-
   an oxidized electron-transfer flavoprotein + a 2,3,4-saturated fatty acyl CoA <-> a reduced electron-transfer flavoprotein + a trans-2-enoyl-CoA  (intracellular)

330. MNXR36760_i, EC 1.3.8.5
   an oxidized electron-transfer flavoprotein + 2-methylbutanoyl-CoA <-> a reduced electron-transfer flavoprotein + 2-methylbut-2-enoyl-CoA  (intracellular)

331. MNXR20180_i, EC 1.3.8.1
   crotonoyl-CoA(4-) + a reduced electron-transfer flavoprotein <-> an oxidized electron-transfer flavoprotein + butanoyl-CoA  (intracellular)

332. MNXR62076_i, EC 1.3.8.-
   an oxidized electron-transfer flavoprotein + propanoyl-CoA <-> a reduced electron-transfer flavoprotein + acryloyl-CoA(4-)  (intracellular)

333. MNXR61623_i, EC 2.8.3.9
   acetoacetate + butanoyl-CoA <-> butyrate + acetoacetyl-CoA  (intracellular)

334. MNXR20332_i, EC 5.3.3.8
   a cis-3-enoyl-CoA <-> a trans-2-enoyl-CoA  (intracellular)
   Genes: MetaCyc_GJPS_326_MONOMER

335. MNXR19386_i, EC 2.3.1.180
   CoA + CO(2) + an acetoacetyl-[acp] <-> acetyl-CoA(4-) + a malonyl-[acp]  (intracellular)
   Genes: MetaCyc_GJPS_2988_MONOMER or MetaCyc_GJPS_3129_MONOMER

336. MNXR64009_i, EC 2.3.1.41
   a cis-delta17-C36:1-[acp] + a malonyl-[acp] <-> a cis-delta19-3-oxo-C38:1-[acp] + CO(2) + holo-[acyl-carrier protein]  (intracellular)
   Genes: MetaCyc_GJPS_1128_MONOMER

337. MNXR63775_i, EC 3.1.2.14
   H2O + a stearoyl-[acp] <-> H(+) + stearate + holo-[acyl-carrier protein]  (intracellular)

338. MNXR64020_i, EC 2.3.1.41
   a cis-delta11-3-oxo-C30:1-[acp] + CO(2) + holo-[acyl-carrier protein] <-> a cis-delta9-C28:1-[acp] + a malonyl-[acp]  (intracellular)
   Genes: MetaCyc_GJPS_1128_MONOMER

339. MNXR36778_i, EC 2.3.1.179
   a 3-oxo-cis-vaccenoyl-[acp] + CO(2) + holo-[acyl-carrier protein] <-> a palmitoleoyl-[acp] + a malonyl-[acp]  (intracellular)

340. MNXR37224_i, EC 2.3.1.-
   (KDO)2-(palmitoleoyl)-lipid IVA + holo-[acyl-carrier protein] <-> a palmitoleoyl-[acp] + (KDO)2-lipid IVA  (intracellular)

341. MNXR64045_i, EC 2.3.1.41
   a cis-delta5-C24:1-[acp] + a malonyl-[acp] <-> a cis-delta7-3-oxo-C26:1-[acp] + CO(2) + holo-[acyl-carrier protein]  (intracellular)
   Genes: MetaCyc_GJPS_1128_MONOMER

342. MNXR37885_i, EC 2.3.1.41
   CO(2) + a 3-oxo-palmitoyl-[acp] + holo-[acyl-carrier protein] <-> a myristoyl-[acp] + a malonyl-[acp]  (intracellular)

343. MNXR23953_i, EC 1.3.1.9
   H(+) + NADH(2-) + a trans tetradec-2-enoyl-[acp] <-> a myristoyl-[acp] + NAD(+)  (intracellular)

344. MNXR23880_i, EC 1.3.1.39
   H(+) + NADPH + a trans tetradec-2-enoyl-[acp] <-> NADP(+) + a myristoyl-[acp]  (intracellular)

345. MNXR63797_i, EC 2.3.1.41
   H(+) + a myristoyl-[acp] + malonyl-CoA <-> CoA + CO(2) + a 3-oxo-palmitoyl-[acp]  (intracellular)
   Genes: MetaCyc_GJPS_2437_MONOMER or MetaCyc_GJPS_1128_MONOMER

346. MNXR22886_i, EC 4.1.1.72
   H(+) + 3-methyl-2-oxobutanoate <-> CO(2) + isobutyraldehyde  (intracellular)
   Genes: MetaCyc_GJPS_178_MONOMER

347. MNXR63796_i, EC 2.3.1.41
   H(+) + a dodecanoyl-[acp] + malonyl-CoA <-> CoA + CO(2) + a 3-oxo-myristoyl-[acp]  (intracellular)
   Genes: MetaCyc_GJPS_2437_MONOMER or MetaCyc_GJPS_1128_MONOMER

348. MNXR63788_i, EC 2.3.1.41
   H(+) + a palmitoyl-[acp] + malonyl-CoA <-> a 3-oxo-stearoyl-[acp] + CoA + CO(2)  (intracellular)
   Genes: MetaCyc_GJPS_1128_MONOMER

349. MNXR64034_i, EC 2.3.1.41
   a cis-delta11-C30:1-[acp] + a malonyl-[acp] <-> a cis-delta13-3-oxo-C32:1-[acp] + CO(2) + holo-[acyl-carrier protein]  (intracellular)
   Genes: MetaCyc_GJPS_1128_MONOMER

350. MNXR37790_i
   a 3-oxo-petroslinoyl-[acp] + CO(2) + holo-[acyl-carrier protein] <-> a Δ4-hexadecenoyl-[acp] + a malonyl-[acp]  (intracellular)

351. MNXR64047_i, EC 2.3.1.41
   a cis-delta13-C32:1-[acp] + a malonyl-[acp] <-> a cis-delta15-3-oxo-C34:1-[acp] + CO(2) + holo-[acyl-carrier protein]  (intracellular)
   Genes: MetaCyc_GJPS_1128_MONOMER

352. MNXR64038_i, EC 2.3.1.41
   a cis-docos-3-enoyl-[acp] + a malonyl-[acp] <-> a cis-delta5-3-oxo-C24:1-[acp] + CO(2) + holo-[acyl-carrier protein]  (intracellular)
   Genes: MetaCyc_GJPS_1128_MONOMER

353. MNXR47463_i, EC 2.3.1.41
   CO(2) + an acetoacetyl-[acp] + holo-[acyl-carrier protein] <-> acetyl-[acyl-carrier protein] + a malonyl-[acp]  (intracellular)
   Genes: MetaCyc_GJPS_2437_MONOMER or MetaCyc_GJPS_2988_MONOMER or MetaCyc_GJPS_3129_MONOMER

354. MNXR37931_i
   a cis-Δ3-decenoyl-[acp] + a malonyl-[acp] <-> a 3-oxo-cis-Δ5-dodecenoyl-[acp] + CO(2) + holo-[acyl-carrier protein]  (intracellular)
   Genes: MetaCyc_GJPS_2988_MONOMER or MetaCyc_GJPS_3129_MONOMER

355. MNXR37479_i
   intracellular S0 + holo-[acyl-carrier protein] <-> a perthiol + intracellular S0  (intracellular)

356. MNXR37202_i, EC 2.3.1.-
   (KDO)2-(palmitoleoyl-myristoyl)-lipid A + holo-[acyl-carrier protein] <-> a myristoyl-[acp] + (KDO)2-(palmitoleoyl)-lipid IVA  (intracellular)

357. MNXR37201_i, EC 2.3.1.-
   holo-[acyl-carrier protein] + Kdo2-lipid A(6-) <-> (KDO)2-(lauroyl)-lipid IVA + a myristoyl-[acp]  (intracellular)

358. MNXR38007_i, EC 2.3.1.51
   1-palmitoyl-sn-glycerol 3-phosphate + a palmitoyl-[acp] <-> dipalmitoyl phosphatidate + holo-[acyl-carrier protein]  (intracellular)

359. MNXR37414_i, EC 2.3.1.47
   H(+) + a pimelyl-[acp] + L-alanine zwitterion <-> 8-amino-7-oxononanoic acid zwitterion + CO(2) + holo-[acyl-carrier protein]  (intracellular)
   Genes: MetaCyc_GJPS_1957_MONOMER

360. MNXR63989_i, EC 2.3.1.181
   an octanoyl-[acp] + lipoylprotein <-> a [lipoyl-carrier protein] N6-octanoyl-L-lysine + holo-[acyl-carrier protein]  (intracellular)
   Genes: MetaCyc_GJPS_1933_MONOMER

361. MNXR63877_i
   ATP + octanoate + lipoylprotein <-> diphosphate(3-) + AMP + a [lipoyl-carrier protein] N6-octanoyl-L-lysine  (intracellular)

362. MNXR63990_i, EC 2.8.1.8
   2 5'-deoxyadenosine + 2 L-methionine zwitterion + a [lipoyl-carrier protein] N6-lipoyl-L-lysine <-> 2 S-adenosyl-L-methionine + a [lipoyl-carrier protein] N6-octanoyl-L-lysine + 2 hydrogen sulfide  (intracellular)
   Genes: MetaCyc_GJPS_1980_MONOMER

363. MNXR23778_i, EC 2.1.1.163
   H(+) + menaquinol-13 + S-adenosyl-L-homocysteine <-> S-adenosyl-L-methionine + demethylmenaquinol-13  (intracellular)
   Genes: MetaCyc_GJPS_200_MONOMER

364. MNXR23775_i, EC 2.1.1.163
   H(+) + menaquinol-12 + S-adenosyl-L-homocysteine <-> S-adenosyl-L-methionine + demethylmenaquinol-12  (intracellular)
   Genes: MetaCyc_GJPS_200_MONOMER

365. MNXR23690_i, EC 2.1.1.163
   H(+) + menaquinone-7 + S-adenosyl-L-homocysteine <-> demethylmenaquinone-7 + S-adenosyl-L-methionine  (intracellular)

366. MNXR710_i, EC 2.1.1.163
   H(+) + S-adenosyl-L-homocysteine + menaquinol-8 <-> S-adenosyl-L-methionine + 2-demethylmenaquinol-8  (intracellular)
   Genes: MetaCyc_GJPS_200_MONOMER

367. MNXR23710_i, EC 2.1.1.163
   H(+) + S-adenosyl-L-homocysteine + menaquinol-6 <-> S-adenosyl-L-methionine + demethylmenaquinol-6  (intracellular)
   Genes: MetaCyc_GJPS_200_MONOMER

368. MNXR24120_i, EC 2.4.99.17
   2 H(+) + an epoxyqueuosine34 in tRNA + adenine + L-methionine zwitterion <-> a 7-aminomethyl-7-deazaguanosine34 in tRNA + S-adenosyl-L-methionine  (intracellular)
   Genes: MetaCyc_GJPS_887_MONOMER

369. MNXR63854_i, EC 2.4.2.29
   7-ammoniomethyl-7-deazaguanine + a guanine34 in tRNA <-> a 7-aminomethyl-7-deazaguanosine34 in tRNA + guanine  (intracellular)
   Genes: MetaCyc_GJPS_888_MONOMER

370. MNXR24172_i, EC 3.2.2.1
   H2O + guanosine <-> aldehydo-D-ribose + guanine  (intracellular)

371. MNXR20082_i, EC 3.2.2.7
   H2O + adenosine <-> adenine + aldehydo-D-ribose  (intracellular)
   Genes: MetaCyc_GJPS_1273_MONOMER

372. MNXR62118_i, EC 2.7.1.15
   H(+) + ADP + D-ribose 5-phosphate <-> aldehydo-D-ribose + ATP  (intracellular)
   Genes: MetaCyc_GJPS_2736_MONOMER or MetaCyc_GJPS_3217_MONOMER

373. MNXR6175_i, EC 3.2.2.3
   H2O + uridine <-> uracil + aldehydo-D-ribose  (intracellular)
   Genes: MetaCyc_GJPS_1273_MONOMER

374. MNXR24255_i
   beta-D-ribose <-> aldehydo-D-ribose  (intracellular)

375. MNXR22786_i
   H(+) + ribose-1-arsenate + dihydrolipoate <-> lipoate + aldehydo-D-ribose + arsenite(1-)  (intracellular)
   Genes: MetaCyc_GJPS_3711_MONOMER

376. MNXR5507_i, EC 3.2.2.-
   H2O + cytidine <-> aldehydo-D-ribose + cytosine  (intracellular)

377. MNXR24376_i, EC 1.14.11.33
   H(+) + CO(2) + succinate(2-) + formaldehyde + cytosine <-> N3-methylcytosine + 2-oxoglutarate + dioxygen  (intracellular)
   Genes: MetaCyc_GJPS_830_MONOMER

378. MNXR22082_i, EC 1.14.11.33
   H(+) + CO(2) + a nucleobase within DNA + succinate(2-) + formaldehyde <-> a methylated nucleobase within DNA + 2-oxoglutarate + dioxygen  (intracellular)
   Genes: MetaCyc_GJPS_830_MONOMER

379. MNXR24377_i, EC 1.14.11.33
   CO(2) + adenine + succinate(2-) + acetaldehyde <-> 1-ethyladenine + 2-oxoglutarate + dioxygen  (intracellular)
   Genes: MetaCyc_GJPS_830_MONOMER

380. MNXR24375_i, EC 1.14.11.33
   H(+) + CO(2) + adenine + succinate(2-) + formaldehyde <-> N1-methyladenine + 2-oxoglutarate + dioxygen  (intracellular)
   Genes: MetaCyc_GJPS_830_MONOMER

381. MNXR3069_i, EC 1.1.1.42
   D-threo-isocitrate(3-) + NADP(+) <-> CO(2) + 2-oxoglutarate + NADPH  (intracellular)
   Genes: MetaCyc_GJPS_915_MONOMER or MetaCyc_GJPS_2028_MONOMER

382. MNXR3068_i, EC 1.1.1.286, 1.1.1.41
   D-threo-isocitrate(3-) + NAD(+) <-> NADH(2-) + CO(2) + 2-oxoglutarate  (intracellular)
   Genes: MetaCyc_GJPS_915_MONOMER or MetaCyc_GJPS_2028_MONOMER

383. MNXR63793_i, EC 2.3.1.41
   H(+) + a hexanoyl-[acp] + malonyl-CoA <-> CoA + CO(2) + a 3-oxo-octanoyl-[acp]  (intracellular)
   Genes: MetaCyc_GJPS_2437_MONOMER or MetaCyc_GJPS_1128_MONOMER

384. R03758 (MNXR731_i), EC 1.1.1.103
   2 H(+) + L-2-amino-3-oxobutanoate <-> ammonioacetone + CO(2)  (intracellular)

385. R09094 (MNXR55423_i)
   H(+) + formate <-> CO(2) + H2  (intracellular)
   Genes: MetaCyc_GJPS_2510_MONOMER

386. RXN-13824
   precorrin-6B + S-adenosyl-L-methionine <-> precorrin-7: C44H52N4O14 + S-adenosyl-L-homocysteine + CO(2) + 3 H(+)  (intracellular)

387. R02961 (MNXR19359_i), EC 2.1.1.72
   H(+) + DNA-6-Methyl-Amino-Purines + S-adenosyl-L-homocysteine <-> DNA-Adenines + S-adenosyl-L-methionine  (intracellular)
   Genes: MetaCyc_GJPS_394_MONOMER or MetaCyc_GJPS_2102_MONOMER

388. MNXR61481_i, EC 2.1.1.113
   H(+) + S-adenosyl-L-homocysteine + a DNA-N4-methylcytosine <-> DNA-Cytosines + S-adenosyl-L-methionine  (intracellular)
   Genes: MetaCyc_GJPS_394_MONOMER or MetaCyc_GJPS_2102_MONOMER

389. RXN-13826
   precorrin-7: C44H52N4O14 + S-adenosyl-L-methionine <-> precorrin-8X(7-) + S-adenosyl-L-homocysteine + 2 H(+)  (intracellular)

390. MNXR32316_i, EC 2.1.1.152
   H(+) + S-adenosyl-L-homocysteine + acetate + precorrin-6A <-> precorrin-5(8-) + S-adenosyl-L-methionine + H2O  (intracellular)

391. MNXR57578_i, EC 4.1.99.19
   2 H(+) + 2-iminoacetate + 5'-deoxyadenosine + L-methionine zwitterion + 4-methylphenol + an oxidized electron acceptor <-> S-adenosyl-L-methionine + AH2 + L-tyrosine zwitterion  (intracellular)

392. NADPH:acceptor oxidoreductase (MNXR56260_i), EC 1.6.99.1, 1.6.99.6
   H(+) + NADPH + an oxidized electron acceptor <-> AH2 + NADP(+)  (intracellular)
   Genes: MetaCyc_GJPS_221_MONOMER or MetaCyc_GJPS_346_MONOMER

393. MNXR58323_i, EC 1.14.19.-, 1.14.19.6
   2 H2O + linoleate + an oxidized electron acceptor <-> AH2 + oleate + dioxygen  (intracellular)
   Genes: MetaCyc_GJPS_344_MONOMER

394. AMP,sulfite:acceptor oxidoreductase (adenosine-5'-phosphosulfate-forming) (MNXR56711_i), EC 1.8.99.2
   2 H(+) + AMP + HSO(3)(-) + an oxidized electron acceptor <-> AH2 + adenosine 5'-phosphosulfate  (intracellular)
   Genes: MetaCyc_GJPS_3294_MONOMER

395. ammonia monooxygenase (MNXR61178_i), EC 1.14.99.39
   H2O + hydroxylamine + an oxidized electron acceptor <-> NH4(+) + AH2 + dioxygen  (intracellular)